Purine catabolism in Escherichia coli PA25
Subsystem of AGORA2 Escherichia coli PA25, a genome-scale metabolic model of Escherichia coli PA25, version 2.01. It holds 14 reactions and 15 genes.

reaction | equation | compartment | EC | gene rule | PMID
5aizc decarboxylase | 5-amino-1-(5-phospho-D-ribosyl)imidazole-4-carboxylate + H+ -> 5-amino-1-(5-phospho-D-ribosyl)imidazole + CO2 | cytosol | 4.1.1.21 | (ECPA25_RS23100 and ECPA25_RS23105) or ECPA25_RS23105 or ECPA25_RS23100 | -
Adenosine Deaminase | Adenosine + H2O + H+ -> Inosine + Ammonium | cytosol | 3.5.4.4 | ECPA25_RS15865 | -
Purine-Nucleoside Phosphorylase (Inosine) | Inosine + phosphate <-> Hypoxanthine + alpha-D-Ribose 1-phosphate | cytosol | 2.4.2.1, 2.4.2.15 | ECPA25_RS01060 | -
Purine-Nucleoside Phosphorylase (Deoxyinosine) | Deoxyinosine + phosphate <-> 2-Deoxy-D-ribose 1-phosphate + Hypoxanthine | cytosol | 2.4.2.1, 2.4.2.4 | ECPA25_RS01060 | -
Purine-Nucleoside Phosphorylase (Deoxyadenosine) | 2-deoxyadenosine + phosphate <-> 2-Deoxy-D-ribose 1-phosphate + Adenine | cytosol | 2.4.2.1 | ECPA25_RS01060 | -
Purine-Nucleoside Phosphorylase (Deoxyguanosine) | Deoxyguanosine + phosphate <-> 2-Deoxy-D-ribose 1-phosphate + Guanine | cytosol | 2.4.2.1, 2.4.2.4 | ECPA25_RS01060 | -
Guanine Deaminase | Guanine + H2O + H+ -> Ammonium + Xanthine | cytosol | 3.5.4.3 | ECPA25_RS08675 | -
Xanthine phosphoribosyltransferase, reversible | Diphosphate + Xanthosine 5-phosphate <-> 5-Phospho-alpha-D-ribose 1-diphosphate + Xanthine | cytosol | 2.4.2.22, 2.4.2.8 | ECPA25_RS00375 or ECPA25_RS24570 | -
Xanthine:NAD+ Oxidoreductase | H2O + NAD+ + Xanthine -> H+ + NADH + Urate | cytosol | 1.17.1.4 | ECPA25_RS24360 or (ECPA25_RS08745 and ECPA25_RS08750 and ECPA25_RS08755) | -
Purine-Nucleoside Phosphorylase (Guanosine) | Guanosine + phosphate <-> Guanine + alpha-D-Ribose 1-phosphate | cytosol | 2.4.2.1, 2.4.2.15 | ECPA25_RS01060 | -
adenosine hydrolase | Adenosine + H2O -> Adenine + D-ribose | cytosol | 3.2.2.8 | ECPA25_RS00840 or ECPA25_RS12400 | -
5-Nucleotidase (IMP) | H2O + IMP -> Inosine + phosphate | cytosol | 3.1.3.5, 3.1.3.99 | ECPA25_RS23330 | -
ureidoglycolate dehydrogenase | NAD+ + (-)-Ureidoglycolate -> H+ + NADH + Oxalureate | cytosol | 1.1.1.154 | ECPA25_RS23130 | -
(S)-urdglyc[c]:nad[c]P+ oxidoreductase | NADP+ + (-)-Ureidoglycolate <-> H+ + NADPH + Oxalureate | cytosol | 1.1.1.154 | ECPA25_RS23130 | -